Pyruvate metabolism in Sulfolobus islandicus (strain Y.G.57.14 / Yellowstone #1)
Subsystem of Path2Models BMID000000141514, a genome-scale metabolic model of Sulfolobus islandicus (strain Y.G.57.14 / Yellowstone #1). It holds 36 reactions and 86 genes.
The model assigns no subsystems; reactions are grouped by the KEGG pathway of their KEGG reaction, so a group may be only a fragment of its pathway. Arrows are two-way because the pipeline did not curate directions.

reaction | equation | compartment | EC | gene rule | PMID
Acetyl-CoA:acetyl-CoA C-acetyltransferase | CoA + acetoacetyl-CoA(4-) <-> 2 acetyl-CoA(4-) | intracellular | 2.3.1.16, 2.3.1.9 | YG5714_RS00865 [YG5714_0177] or YG5714_RS01435 [YG5714_0290] or YG5714_RS03975 [YG5714_0817] or YG5714_RS04965 [YG5714_1016] or YG5714_RS04970 [YG5714_1017] or YG5714_RS12665 [YG5714_2586] or YG5714_RS13995 [YG5714_2863] | -
acetyl-CoA:enzyme N6-(dihydrolipoyl)lysine S-acetyltransferase | dihydrolipoylprotein + acetyl-CoA(4-) <-> CoA + [Dihydrolipoyllysine-residue acetyltransferase] S-acetyldihydrolipoyllysine | intracellular | 2.3.1.12 | YG5714_RS03890 [YG5714_0799] or YG5714_RS03900 [YG5714_0801] or YG5714_RS03905 [YG5714_0802] or YG5714_RS03910 [YG5714_0803] or YG5714_RS05330 [YG5714_1101] or YG5714_RS13225 [YG5714_2705] or YG5714_RS13230 [YG5714_2706] or YG5714_RS14295 [YG5714_2924] or YG5714_RS01775 [YG5714_0360] or YG5714_RS01780 [YG5714_0361] or YG5714_RS01785 [YG5714_0362] or YG5714_RS01840 [YG5714_0373] or YG5714_RS01845 [YG5714_0374] or YG5714_RS01850 [YG5714_0375] or YG5714_RS01855 [YG5714_0376] or YG5714_RS13340 [YG5714_2728] or YG5714_RS13345 [YG5714_2729] or YG5714_RS13350 [YG5714_2730] or porB [YG5714_2731] | -
R03270 | H(+) + [Dihydrolipoyllysine-residue acetyltransferase] S-acetyldihydrolipoyllysine + Thiamine diphosphate <-> 2-Hydroxyethyl-ThPP + Enzyme N6-(lipoyl)lysine | intracellular | 1.2.4.1 | YG5714_RS03900 [YG5714_0801] or YG5714_RS03905 [YG5714_0802] or YG5714_RS13225 [YG5714_2705] or YG5714_RS13230 [YG5714_2706] or YG5714_RS03890 [YG5714_0799] or YG5714_RS03910 [YG5714_0803] or YG5714_RS05330 [YG5714_1101] or YG5714_RS14295 [YG5714_2924] or YG5714_RS01775 [YG5714_0360] or YG5714_RS01780 [YG5714_0361] or YG5714_RS01785 [YG5714_0362] or YG5714_RS01840 [YG5714_0373] or YG5714_RS01845 [YG5714_0374] or YG5714_RS01850 [YG5714_0375] or YG5714_RS01855 [YG5714_0376] or YG5714_RS13340 [YG5714_2728] or YG5714_RS13345 [YG5714_2729] or YG5714_RS13350 [YG5714_2730] or porB [YG5714_2731] | -
pyruvate:thiamin diphosphate acetaldehydetransferase (decarboxylating) | H(+) + H(+) + pyruvate + Thiamine diphosphate <-> CO(2) + 2-Hydroxyethyl-ThPP | intracellular | 1.2.4.1, 2.2.1.6, 4.1.1.1 | YG5714_RS03900 [YG5714_0801] or YG5714_RS03905 [YG5714_0802] or YG5714_RS13225 [YG5714_2705] or YG5714_RS13230 [YG5714_2706] or YG5714_RS14710 [YG5714_0387] or YG5714_RS07620 [YG5714_1557] or YG5714_RS11215 [YG5714_2277] or YG5714_RS03890 [YG5714_0799] or YG5714_RS03910 [YG5714_0803] or YG5714_RS05330 [YG5714_1101] or YG5714_RS14295 [YG5714_2924] or YG5714_RS01775 [YG5714_0360] or YG5714_RS01780 [YG5714_0361] or YG5714_RS01785 [YG5714_0362] or YG5714_RS01840 [YG5714_0373] or YG5714_RS01845 [YG5714_0374] or YG5714_RS01850 [YG5714_0375] or YG5714_RS01855 [YG5714_0376] or YG5714_RS13340 [YG5714_2728] or YG5714_RS13345 [YG5714_2729] or YG5714_RS13350 [YG5714_2730] or porB [YG5714_2731] or MetaCyc_GHF0_1240_MONOMER or MetaCyc_GHF0_2807_MONOMER | -
GTP:oxaloacetate carboxy-lyase (adding GTP;phosphoenolpyruvate-forming) | H(+) + oxaloacetate + GTP <-> CO(2) + GDP(2-) + phosphoenolpyruvate | intracellular | 4.1.1.32 | YG5714_RS01950 [YG5714_0393] or ppcA [YG5714_0069] or MetaCyc_GHF0_69_MONOMER or MetaCyc_GHF0_402_MONOMER | -
ITP:oxaloacetate carboxy-lyase (adding ITP; phosphoenolpyruvate-forming) | H(+) + CO(2) + phosphoenolpyruvate + IDP <-> ITP(3-) + oxaloacetate | intracellular | 4.1.1.32, 4.1.1.49 | YG5714_RS01950 [YG5714_0393] or ppcA [YG5714_0069] | -
(S)-malate:NAD+ oxidoreductase | H(+) + NADH(2-) + oxaloacetate <-> NAD(+) + (S)-malate | intracellular | 1.1.1.299, 1.1.1.37, 1.1.1.38 | YG5714_RS14205 [YG5714_2905] or MetaCyc_GHF0_1645_MONOMER | -
(S)-malate hydro-lyase (fumarate-forming) | H2O + fumarate(2-) <-> (S)-malate | intracellular | 4.2.1.2 | YG5714_RS05530 [YG5714_1142] or MetaCyc_GHF0_1176_MONOMER | -
(S)-malate:NAD+ oxidoreductase (decarboxylating) | NAD(+) + (S)-malate <-> NADH(2-) + CO(2) + pyruvate | intracellular | 1.1.1.38, 1.1.1.39, 1.1.1.40, 4.1.1.3 | YG5714_RS12685 [YG5714_2590] or MetaCyc_GHF0_456_MONOMER or MetaCyc_GHF0_3008_MONOMER | -
pyruvate:ferredoxin 2-oxidoreductase (CoA-acetylating) | H(+) + CO(2) + reduced ferredoxin + acetyl-CoA(4-) <-> CoA + oxidized ferredoxin + pyruvate | intracellular | 1.2.7.-, 1.2.7.1 | YG5714_RS01775 [YG5714_0360] or YG5714_RS01780 [YG5714_0361] or YG5714_RS01785 [YG5714_0362] or YG5714_RS01840 [YG5714_0373] or YG5714_RS01845 [YG5714_0374] or YG5714_RS01850 [YG5714_0375] or YG5714_RS01855 [YG5714_0376] or YG5714_RS13340 [YG5714_2728] or YG5714_RS13345 [YG5714_2729] or YG5714_RS13350 [YG5714_2730] or porB [YG5714_2731] or YG5714_RS03890 [YG5714_0799] or YG5714_RS03900 [YG5714_0801] or YG5714_RS03905 [YG5714_0802] or YG5714_RS03910 [YG5714_0803] or YG5714_RS05330 [YG5714_1101] or YG5714_RS13225 [YG5714_2705] or YG5714_RS13230 [YG5714_2706] or YG5714_RS14295 [YG5714_2924] or MetaCyc_GHF0_367_MONOMER or MetaCyc_GHF0_383_MONOMER or MetaCyc_GHF0_384_MONOMER or MetaCyc_GHF0_2829_MONOMER or MetaCyc_GHF0_2830_MONOMER or MetaCyc_GHF0_2832_MONOMER | -
ATP:pyruvate 2-O-phosphotransferase | pyruvate + ATP <-> H(+) + ADP + phosphoenolpyruvate | intracellular | 2.7.1.40 | pyk [YG5714_1227] or ndk [YG5714_1984] or ppsA [YG5714_1330] or MetaCyc_GHF0_1266_MONOMER | -
phosphate:oxaloacetate carboxy-lyase (adding phosphate;phosphoenolpyruvate-forming) | H(+) + oxaloacetate + phosphate <-> CO(2) + H2O + phosphoenolpyruvate | intracellular | 4.1.1.31 | ppcA [YG5714_0069] or YG5714_RS01950 [YG5714_0393] | -
pyruvate:ubiquinone oxidoreductase | H2O + pyruvate + Ubiquinone <-> CO(2) + acetate + Ubiquinol | intracellular | 1.2.5.1 | YG5714_RS05840 [YG5714_1200] | -
Acetaldehyde:NAD+ oxidoreductase | H2O + acetaldehyde + NAD(+) <-> 2 H(+) + NADH(2-) + acetate | intracellular | 1.17.1.4, 1.2.1.18, 1.2.1.19, 1.2.1.21, 1.2.1.22, 1.2.1.24, 1.2.1.28, 1.2.1.3, 1.2.1.31, 1.2.1.32, 1.2.1.36, 1.2.1.39, 1.2.1.41, 1.2.1.46, 1.2.1.47, 1.2.1.48, 1.2.1.5, 1.2.1.69, 1.2.1.8, 1.5.1.12 | aldhT [YG5714_2379] or MetaCyc_GHF0_405_MONOMER or MetaCyc_GHF0_1061_MONOMER or MetaCyc_GHF0_2383_MONOMER or MetaCyc_GHF0_2471_MONOMER | -
ATP:acetate adenylyltransferase | H(+) + acetate + ATP <-> diphosphate(3-) + acetyl AMP | intracellular | 6.2.1.1 | YG5714_RS00160 [YG5714_0033] or YG5714_RS02890 [YG5714_0584] or YG5714_RS02935 [YG5714_0595] or YG5714_RS03770 [YG5714_0775] or YG5714_RS04040 [YG5714_0831] or YG5714_RS04855 [YG5714_0994] or YG5714_RS04955 [YG5714_1014] or acs [YG5714_2596] | -
acetyl adenylate:CoA acetyltransferase | H(+) + AMP + acetyl-CoA(4-) <-> CoA + acetyl AMP | intracellular | 6.2.1.1 | YG5714_RS00160 [YG5714_0033] or YG5714_RS02890 [YG5714_0584] or YG5714_RS02935 [YG5714_0595] or YG5714_RS03770 [YG5714_0775] or YG5714_RS04040 [YG5714_0831] or YG5714_RS04855 [YG5714_0994] or YG5714_RS04955 [YG5714_1014] or acs [YG5714_2596] | -
diphosphate:oxaloacetate carboxy-lyase (transphosphorylating;phosphoenolpyruvate-forming) | CO(2) + phosphoenolpyruvate + phosphate <-> diphosphate(3-) + oxaloacetate | intracellular | 4.1.1.38 | MetaCyc_GHF0_69_MONOMER | -
ATP:oxaloacetate carboxy-lyase (transphosphorylating;phosphoenolpyruvate-forming) | CO(2) + ADP + phosphoenolpyruvate <-> ATP + oxaloacetate | intracellular | 4.1.1.49 | ppcA [YG5714_0069] or YG5714_RS01950 [YG5714_0393] or MetaCyc_GHF0_69_MONOMER | -
(S)-malate:NADP+ oxidoreductase | H(+) + oxaloacetate + NADPH <-> NADP(+) + (S)-malate | intracellular | 1.1.1.299, 1.1.1.82 | YG5714_RS14205 [YG5714_2905] or MetaCyc_GHF0_456_MONOMER or MetaCyc_GHF0_3008_MONOMER | -
acetyl-CoA:glyoxylate C-acetyltransferase (thioester-hydrolysing, carboxymethyl-forming) | H2O + acetyl-CoA(4-) + glyoxylate <-> H(+) + CoA + (S)-malate | intracellular | 2.3.3.9, 4.1.3.2 | YG5714_RS02850 [YG5714_0576] or MetaCyc_GHF0_602_MONOMER | -
(S)-Malate:NADP+ oxidoreductase(oxaloacetate-decarboxylating) | CO(2) + pyruvate + NADPH <-> NADP(+) + (S)-malate | intracellular | 1.1.1.38, 1.1.1.39, 1.1.1.40, 4.1.1.3 | MetaCyc_GHF0_456_MONOMER or MetaCyc_GHF0_3008_MONOMER or MetaCyc_GHF0_2690_MONOMER | -
Acetaldehyde:NADP+ oxidoreductase | H2O + NADP(+) + acetaldehyde <-> 2 H(+) + acetate + NADPH | intracellular | 1.2.1.3, 1.2.1.4, 1.2.1.5 | aldhT [YG5714_2379] | -
Acetyl phosphate phosphohydrolase | H2O + acetyl phosphate(2-) <-> H(+) + acetate + phosphate | intracellular | 3.6.1.7 | YG5714_RS06475 [YG5714_1327] | -
Acetate:CoA ligase (ADP-forming) | CoA + acetate + ATP <-> acetyl-CoA(4-) + ADP + phosphate | intracellular | 6.2.1.13 | YG5714_RS00160 [YG5714_0033] or YG5714_RS02890 [YG5714_0584] or YG5714_RS02935 [YG5714_0595] or YG5714_RS03770 [YG5714_0775] or YG5714_RS04040 [YG5714_0831] or YG5714_RS04855 [YG5714_0994] or YG5714_RS04955 [YG5714_1014] or acs [YG5714_2596] or MetaCyc_GHF0_836_MONOMER or MetaCyc_GHF0_2696_MONOMER | -
acetyl-CoA:3-methyl-2-oxobutanoate C-acetyltransferase (thioester-hydrolysing, carboxymethyl-forming) | H2O + acetyl-CoA(4-) + 3-methyl-2-oxobutanoate <-> H(+) + CoA + (2S)-2-isopropylmalate(2-) | intracellular | 2.3.3.13, 4.1.3.12 | YG5714_RS01000 [YG5714_0204] or lysS [YG5714_1230] or cimA [YG5714_2124] or MetaCyc_GHF0_1270_MONOMER | -
Acetyl-CoA:carbon-dioxide ligase (ADP-forming) | H(+) + malonyl-CoA(5-) + ADP + phosphate <-> acetyl-CoA(4-) + ATP + bicarbonate | intracellular | 6.4.1.2 | YG5714_RS01260 [YG5714_0255] or YG5714_RS01265 [YG5714_0256] or YG5714_RS01270 [YG5714_0257] | -
Pyruvate:carbon-dioxide ligase (ADP-forming) | pyruvate + ATP + bicarbonate <-> H(+) + oxaloacetate + ADP + phosphate | intracellular | 6.4.1.1 | - | -
Acetyl-CoA:formate C-acetyltransferase | CoA + pyruvate <-> acetyl-CoA(4-) + formate | intracellular | 1.97.1.4, 2.3.1.54 | YG5714_RS01775 [YG5714_0360] or YG5714_RS01780 [YG5714_0361] or YG5714_RS01785 [YG5714_0362] or YG5714_RS01840 [YG5714_0373] or YG5714_RS01845 [YG5714_0374] or YG5714_RS01850 [YG5714_0375] or YG5714_RS01855 [YG5714_0376] or YG5714_RS03890 [YG5714_0799] or YG5714_RS03900 [YG5714_0801] or YG5714_RS03905 [YG5714_0802] or YG5714_RS03910 [YG5714_0803] or YG5714_RS05330 [YG5714_1101] or YG5714_RS13225 [YG5714_2705] or YG5714_RS13230 [YG5714_2706] or YG5714_RS13340 [YG5714_2728] or YG5714_RS13345 [YG5714_2729] or YG5714_RS13350 [YG5714_2730] or porB [YG5714_2731] or YG5714_RS14295 [YG5714_2924] | -
acetaldehyde:NAD+ oxidoreductase (CoA-acetylating) | H(+) + NADH(2-) + acetyl-CoA(4-) <-> CoA + acetaldehyde + NAD(+) | intracellular | 1.2.1.10 | MetaCyc_GHF0_405_MONOMER or MetaCyc_GHF0_1061_MONOMER or MetaCyc_GHF0_2383_MONOMER or MetaCyc_GHF0_2471_MONOMER | -
enzyme N6-(dihydrolipoyl)lysine:NAD+ oxidoreductase | H(+) + NADH(2-) + Enzyme N6-(lipoyl)lysine <-> dihydrolipoylprotein + NAD(+) | intracellular | 1.8.1.4 | YG5714_RS03910 [YG5714_0803] or YG5714_RS05330 [YG5714_1101] or YG5714_RS14295 [YG5714_2924] or YG5714_RS12940 [YG5714_2644] or YG5714_RS12945 [YG5714_2645] or YG5714_RS03890 [YG5714_0799] or YG5714_RS03900 [YG5714_0801] or YG5714_RS03905 [YG5714_0802] or YG5714_RS13225 [YG5714_2705] or YG5714_RS13230 [YG5714_2706] or YG5714_RS01775 [YG5714_0360] or YG5714_RS01780 [YG5714_0361] or YG5714_RS01785 [YG5714_0362] or YG5714_RS01840 [YG5714_0373] or YG5714_RS01845 [YG5714_0374] or YG5714_RS01850 [YG5714_0375] or YG5714_RS01855 [YG5714_0376] or YG5714_RS13340 [YG5714_2728] or YG5714_RS13345 [YG5714_2729] or YG5714_RS13350 [YG5714_2730] or porB [YG5714_2731] | -
(R)-Lactaldehyde:NAD+ 2-oxidoreductase | H2O + NAD(+) + (R)-lactaldehyde <-> 2 H(+) + NADH(2-) + (R)-lactate | intracellular | 1.2.1.21, 1.2.1.23 | - | -
(S)-lactaldehyde:NAD+ oxidoreductase | H2O + (S)-lactaldehyde + NAD(+) <-> 2 H(+) + NADH(2-) + (S)-lactate | intracellular | 1.2.1.-, 1.2.1.21, 1.2.1.22 | - | -
(S)-Lactate:NAD+ oxidoreductase | H(+) + NADH(2-) + pyruvate <-> (S)-lactate + NAD(+) | intracellular | 1.1.1.27 | MetaCyc_GHF0_456_MONOMER or MetaCyc_GHF0_3008_MONOMER | -
ATP:pyruvate,water phosphotransferase | H2O + pyruvate + ATP <-> 2 H(+) + AMP + phosphoenolpyruvate + phosphate | intracellular | 2.7.9.2 | ppsA [YG5714_1330] or pyk [YG5714_1227] or MetaCyc_GHF0_1375_MONOMER or MetaCyc_GHF0_2728_MONOMER | -
NTP:pyruvate O2-phosphotransferase | pyruvate + ribonucleoside triphosphate <-> ribonucleoside diphosphate + phosphoenolpyruvate | intracellular | 2.7.1.40 | pyk [YG5714_1227] or ppsA [YG5714_1330] | -
Succinate:ubiquinone oxidoreductase | succinate(2-) + Ubiquinone <-> Ubiquinol + fumarate(2-) | intracellular | 1.3.5.1 | YG5714_RS00775 [YG5714_0159] or YG5714_RS00780 [YG5714_0160] or YG5714_RS00785 [YG5714_0161] | -